Fatty acid biosynthesis in an organism or community that the file does not name
Subsystem of Aspergillus_nidulans.ASM1142v1-M--35.009554676422326 (zoey-rw/soil_microbe_GEMs), a genome-scale metabolic model of an organism or community that the file does not name. It holds 21 reactions and 4 genes.
The model file names no subsystems; reactions are grouped by the subsystem or pathway that their identifiers have in BiGG, VMH, KEGG or MetaCyc, so a group may be only a fragment of its pathway.

1. enoyl-CoA hydratase (4.2.1.-|2.3.1.-)
   (R)-3-hydroxy-decanoyl-[acp] + 2 H+ -> H2O + (2E)-decenoyl-[acp]  (mitochondrion)

2. enoyl-CoA hydratase (4.2.1.-|2.3.1.-)
   (R)-3-hydroxy-dodecanoyl-[acp] + 2 H+ -> H2O + (2E)-dodecenoyl-[acp]  (mitochondrion)

3. enoyl-CoA hydratase (4.2.1.-|2.3.1.-)
   (R)-3-hydroxy-palmitoyl-[acp] + 2 H+ -> H2O + (2E)-hexadecenoyl-[acp]  (cytosol)

4. enoyl-CoA hydratase (4.2.1.-|2.3.1.-)
   (R)-3-hydroxy-stearoyl-[acp] + 2 H+ -> H2O + (2E)-octadecenoyl-[acp]  (cytosol)

5. enoyl-CoA hydratase (4.2.1.-|2.3.1.-)
   (R)-3-hydroxy-tetradecanoyl-[acp] + 4 H+ -> H2O + (2E)-tetradecenoyl-[acp]  (cytosol)

6. acetyl-CoA:carbon-dioxide ligase (ADP-forming) (6.4.1.2), EC 6.3.4.14
   acetyl-CoA(4-) + ATP(4-) + hydrogencarbonate -> ADP(3-) + H+ + malonyl-CoA(5-) + phosphate  (cytosol)
   Genes: CBF70132

7. Malonyl-CoA:[acyl-carrier-protein] S-malonyltransferase (2.3.1.39|2.3.1.85|2.3.1.86|2.3.1.-)
   holo-[acp] + malonyl-CoA(5-) <-> coenzyme A(4-) + malonyl-[acp]  (cytosol)
   Genes: CBF87554 or CBF73431

8. [acyl-carrier-protein] S-acyltransferase (2.3.1.38|2.3.1.39), EC 2.3.1.85, 2.3.1.86, 2.3.1.-
   dodecanoyl-[acp] + coenzyme A(4-) <-> holo-[acp] + dodecanoyl-CoA  (cytosol)
   Genes: CBF87554 or CBF73431

9. [acyl-carrier-protein] S-acyltransferase (2.3.1.38|2.3.1.39), EC 2.3.1.85, 2.3.1.86, 2.3.1.-
   palmitoyl-[acp] + coenzyme A(4-) <-> holo-[acp] + palmitoyl-CoA(4-)  (cytosol)
   Genes: CBF87554 or CBF73431

10. [acyl-carrier-protein] S-acyltransferase (2.3.1.38|2.3.1.39), EC 2.3.1.85, 2.3.1.86, 2.3.1.-
   stearoyl-[acp] + coenzyme A(4-) <-> holo-[acp] + stearoyl-CoA(4-)  (cytosol)
   Genes: CBF87554 or CBF73431

11. [acyl-carrier-protein] S-acyltransferase (2.3.1.38|2.3.1.39), EC 2.3.1.85, 2.3.1.86, 2.3.1.-
   tetradecanoyl-[acp] + coenzyme A(4-) <-> holo-[acp] + myristoyl-CoA(4-)  (cytosol)
   Genes: CBF87554 or CBF73431

12. dodecanoyl-[acyl-carrier-protein]:malonyl-[acyl-carrier-protein] C-acyltransferase (decarboxylating) (2.3.1.41), EC 2.3.1.85, 2.3.1.86, 2.3.1.179, 2.3.1.-
   dodecanoyl-[acp] + malonyl-[acp] -> 3-oxo-tetradecanoyl-[acp] + holo-[acp] + CO2 + 3 H+  (cytosol)
   Genes: CBF87554 or CBF73431

13. Tetradecanoyl-[acyl-carrier protein]:malonyl-[acyl-carrier-protein] C-acyltransferase (decarboxylating) (2.3.1.86), EC 2.3.1.41, 2.3.1.85, 2.3.1.179, 2.3.1.-
   tetradecanoyl-[acp] + malonyl-[acp] + H+ -> 3-oxo-hexadecanoyl-[acp] + holo-[acp] + CO2  (cytosol)
   Genes: CBF87554 or CBF73431

14. acetyl-CoA:carbon-dioxide ligase (ADP-forming) (6.4.1.2), EC 6.3.4.14
   acetyl-CoA(4-) + ATP(4-) + hydrogencarbonate -> ADP(3-) + H+ + malonyl-CoA(5-) + phosphate  (mitochondrion)
   Genes: CBF70132

15. Malonyl-CoA:[acyl-carrier-protein] S-malonyltransferase (2.3.1.39|2.3.1.85|2.3.1.86|2.3.1.-)
   holo-[acp] + malonyl-CoA(5-) <-> coenzyme A(4-) + malonyl-[acp]  (mitochondrion)
   Genes: CBF87554 or CBF73431

16. [acyl-carrier-protein] S-acetyltransferase (2.3.1.38), EC 2.3.1.85, 2.3.1.86, 2.3.1.-
   holo-[acp] + acetyl-CoA(4-) <-> acetyl-[acp] + coenzyme A(4-) + H+  (mitochondrion)
   Genes: CBF87554 or CBF73431

17. fatty-acyl-CoA synthase (2.3.1.41|2.3.1.85|2.3.1.86|2.3.1.179|2.3.1.-)
   acetyl-[acp] + H+ + malonyl-[acp] -> holo-[acp] + acetoacetyl-[acp] + CO2  (mitochondrion)
   Genes: CBF87554 or CBF73431

18. [acyl-carrier-protein] S-acyltransferase (2.3.1.38|2.3.1.39), EC 2.3.1.85, 2.3.1.86, 2.3.1.-
   dodecanoyl-[acp] + coenzyme A(4-) <-> holo-[acp] + dodecanoyl-CoA  (mitochondrion)
   Genes: CBF87554 or CBF73431

19. 3-oxoacyl-[acyl-carrier-protein] reductase (1.1.1.100)
   acetoacetyl-[acp] + NADPH(4-) -> (R)-3-hydroxy-butanoyl-[acp] + NADP(3-)  (mitochondrion)
   Genes: CBF76445

20. Decanoyl-[acyl-carrier protein]:malonyl-[acyl-carrier-protein] C-acyltransferase (decarboxylating) (2.3.1.41), EC 2.3.1.85, 2.3.1.86, 2.3.1.179, 2.3.1.-
   decanoyl-[acp] + malonyl-[acp] -> 3-oxo-dodecanoyl-[acp] + holo-[acp] + CO2 + H+  (mitochondrion)
   Genes: CBF87554 or CBF73431

21. butyryl-[acyl-carrier protein]:malonyl-[acyl-carrier-protein] C-acyltransferase (decarboxylating) (2.3.1.41), EC 2.3.1.85, 2.3.1.86, 2.3.1.179, 2.3.1.-
   butyryl-[acp] + malonyl-[acp] + H+ -> 3-oxo-hexanoyl-[acp] + holo-[acp] + CO2  (mitochondrion)
   Genes: CBF87554 or CBF73431

Genes: CBF76445, CBF87554, CBF73431, CBF70132